A KEGG organism pathway
Organism: Caulobacter segnis (Prokaryotes > Bacteria > Alphaproteobacteria > Caulobacter) (part 8 of 8)
Derived from the reference map by orthology, which does not show that the pathway is active here.

Further reactions
Acyl-[acyl-carrier protein] <=> trans-2,3-Dehydroacyl-[acyl-carrier protein]. Acyl-[acyl-carrier protein] + NADP+ <=> trans-2,3-Dehydroacyl-[acyl-carrier protein] + NADPH + H+ (R01404, EC 1.3.1.10). Catalysed by enoyl-[acyl-carrier protein] reductase I: Cseg_4168.
1,4-beta-D-Xylan <=> D-Xylose. D-Xylose + 1,4-beta-D-Xylan <=> 1,4-beta-D-Xylan + H2O (R01433, EC 3.2.1.37). Catalysed by xylan 1,4-beta-xylosidase: Cseg_0977, Cseg_3311.
D-Xylose <=> D-Xylonolactone. D-Xylose + NAD+ <=> D-Xylonolactone + NADH + H+ (R01429, EC 1.1.1.175). Catalysed by D-xylose 1-dehydrogenase: Cseg_3554.
D-Xylonolactone <=> D-Xylonate. D-Xylonolactone + H2O <=> D-Xylonate (R02427, EC 3.1.1.110). Catalysed by xylono-1,5-lactonase: Cseg_3555.
D-Xylonate <=> 2-Dehydro-3-deoxy-D-xylonate. D-Xylonate <=> 2-Dehydro-3-deoxy-D-xylonate + H2O (R02429, EC 4.2.1.82). Catalysed by xylonate dehydratase: Cseg_1898, Cseg_2012, Cseg_3556.
Cob(I)alamin <=> Cobamide coenzyme. ATP + Cob(I)alamin <=> Triphosphate + Cobamide coenzyme (R01492, EC 2.5.1.17). Catalysed by cob(I)alamin adenosyltransferase: Cseg_3661; cob(I)alamin adenosyltransferase: Cseg_1584.
Deoxycytidine <=> dCMP. dCMP + H2O <=> Deoxycytidine + Orthophosphate (R01664, EC 3.1.3.5, 3.1.3.89). Catalysed by 5'/3'-nucleotidase: Cseg_1431; 5'-nucleotidase: Cseg_1930.
Pyridoxal <=> Pyridoxamine. Pyridoxamine + H2O + Oxygen <=> Pyridoxal + Ammonia + Hydrogen peroxide (R01710, EC 1.4.3.5). Catalysed by pyridoxamine 5'-phosphate oxidase: Cseg_3368.
Pyridoxal <=> Pyridoxine. Pyridoxine + Oxygen <=> Pyridoxal + Hydrogen peroxide (R01711, EC 1.4.3.5). Catalysed by pyridoxamine 5'-phosphate oxidase: Cseg_3368.
(R)-S-Lactoylglutathione <=> (R)-Lactate. (R)-S-Lactoylglutathione + H2O <=> Glutathione + (R)-Lactate (R01736, EC 3.1.2.6). Catalysed by hydroxyacylglutathione hydrolase: Cseg_0398, Cseg_2697.
O-Acetyl-L-homoserine <=> L-Homoserine. Acetyl-CoA + L-Homoserine <=> CoA + O-Acetyl-L-homoserine (R01776, EC 2.3.1.31). Catalysed by homoserine O-acetyltransferase/O-succinyltransferase: Cseg_0404, Cseg_0751.
Imidazole-4-acetaldehyde <=> Imidazole-4-acetate. Imidazole-4-acetaldehyde + NAD+ + H2O <=> Imidazole-4-acetate + NADH + H+ (R04065, EC 1.2.1.3). Catalysed by aldehyde dehydrogenase (NAD+): Cseg_0581.
N-Methylhistamine <=> Methylimidazole acetaldehyde. N-Methylhistamine + H2O + Oxygen <=> Methylimidazole acetaldehyde + Ammonia + Hydrogen peroxide (R04674, EC 1.4.3.4). Catalysed by monoamine oxidase: Cseg_0980, Cseg_1163.
Mannitol <=> D-Mannitol 1-phosphate. D-Mannitol 1-phosphate + H2O <=> Mannitol + Orthophosphate (R02167, EC 3.1.3.22). Catalysed by mannitol-1-/sugar-/sorbitol-6-phosphatase: Cseg_1615.
Nicotinamide-beta-riboside <=> Nicotinamide D-ribonucleotide. Nicotinamide D-ribonucleotide + H2O <=> Nicotinamide-beta-riboside + Orthophosphate (R02323, EC 3.1.3.5). Catalysed by 5'/3'-nucleotidase: Cseg_1431.
Nicotinamide D-ribonucleotide <=> NAD+. NAD+ + H2O <=> AMP + Nicotinamide D-ribonucleotide (R00103, EC 3.6.1.22, 3.6.1.9). Catalysed by NAD+ diphosphatase: Cseg_3891; nucleoside triphosphate diphosphatase: Cseg_1988.
Nicotinamide D-ribonucleotide <=> NAD+. ATP + Nicotinamide D-ribonucleotide <=> Diphosphate + NAD+ (R00137, EC 2.7.7.1, 2.7.7.18). Catalysed by nicotinate-nucleotide adenylyltransferase: Cseg_0250; bifunctional NMN adenylyltransferase/nudix hydrolase: Cseg_3705.
Nicotinamide D-ribonucleotide <=> Nicotinamide. Nicotinamide D-ribonucleotide + Diphosphate <=> Nicotinamide + 5-Phospho-alpha-D-ribose 1-diphosphate (R01271, EC 2.4.2.12). Catalysed by nicotinamide phosphoribosyltransferase: Cseg_3704.
Nicotinamide D-ribonucleotide <=> Nicotinate D-ribonucleotide. Nicotinamide D-ribonucleotide + H2O <=> Nicotinate D-ribonucleotide + Ammonia (R02322, EC 3.5.1.42). Catalysed by nicotinamide-nucleotide amidase: Cseg_1324.
L-Rhamnofuranose <=> L-Rhamnono-1,4-lactone. L-Rhamnofuranose + NAD+ <=> L-Rhamnono-1,4-lactone + NADH + H+ (R03942, EC 1.1.1.173). Catalysed by L-rhamnose 1-dehydrogenase: Cseg_1768, Cseg_2740.
L-Rhamnonate <=> 2-Dehydro-3-deoxy-L-rhamnonate. L-Rhamnonate <=> 2-Dehydro-3-deoxy-L-rhamnonate + H2O (R03774, EC 4.2.1.90). Catalysed by L-rhamnonate dehydratase: Cseg_1770, Cseg_2742.
2-Dehydro-3-deoxy-L-rhamnonate <=> 2,4-Diketo-3-deoxy-L-fuconate. 2-Dehydro-3-deoxy-L-rhamnonate + NAD+ <=> 2,4-Diketo-3-deoxy-L-fuconate + NADH + H+ (R11339, EC 1.1.1.401). Catalysed by 2-dehydro-3-deoxy-L-rhamnonate dehydrogenase (NAD+): Cseg_1772, Cseg_2744.
2,4-Diketo-3-deoxy-L-fuconate <=> (S)-Lactate. 2,4-Diketo-3-deoxy-L-fuconate + H2O <=> (S)-Lactate + Pyruvate (R10691, EC 3.7.1.26). Catalysed by 2,4-didehydro-3-deoxy-L-rhamnonate hydrolase: Cseg_1771, Cseg_1829, Cseg_2743.
Deoxycytidine <=> Deoxyuridine. Deoxycytidine + H2O <=> Deoxyuridine + Ammonia (R02485, EC 3.5.4.5). Catalysed by cytidine deaminase: Cseg_3507.
Deoxyuridine <=> dUMP. dUMP + H2O <=> Deoxyuridine + Orthophosphate (R02102, EC 3.1.3.5, 3.1.3.89). Catalysed by 5'/3'-nucleotidase: Cseg_1431; 5'-nucleotidase: Cseg_1930.
(R)-S-Lactoylglutathione <=> Methylglyoxal. (R)-S-Lactoylglutathione <=> Glutathione + Methylglyoxal (R02530, EC 4.4.1.5). Catalysed by lactoylglutathione lyase: Cseg_1605.
beta-D-Fructose 6-phosphate <=> alpha-D-Glucose 6-phosphate. alpha-D-Glucose 6-phosphate <=> beta-D-Fructose 6-phosphate (R02740, EC 5.3.1.9). Catalysed by glucose-6-phosphate isomerase: Cseg_3932.
2-Deoxy-D-ribose 5-phosphate <=> Deoxyribose. 2-Deoxy-D-ribose 5-phosphate + ADP <=> Deoxyribose + ATP (R02750, EC 2.7.1.15). Catalysed by ribokinase: Cseg_3344.
3-Oxoacyl-[acyl-carrier protein] <=> (3R)-3-Hydroxyacyl-[acyl-carrier protein]. (3R)-3-Hydroxyacyl-[acyl-carrier protein] + NADP+ <=> 3-Oxoacyl-[acyl-carrier protein] + NADPH + H+ (R02767, EC 1.1.1.100). Catalysed by 3-oxoacyl-[acyl-carrier protein] reductase: Cseg_0525, Cseg_0778, Cseg_1724, Cseg_1746, Cseg_2303, Cseg_2438, Cseg_3217.
(3R)-3-Hydroxyacyl-[acyl-carrier protein] <=> trans-2,3-Dehydroacyl-[acyl-carrier protein]. (3R)-3-Hydroxyacyl-[acyl-carrier protein] <=> trans-2,3-Dehydroacyl-[acyl-carrier protein] + H2O (R10208, EC 4.2.1.59). Catalysed by 3-hydroxyacyl-[acyl-carrier protein] dehydratase / trans-2-decenoyl-[acyl-carrier protein] isomerase: Cseg_4170; 3-hydroxyacyl-[acyl-carrier-protein] dehydratase: Cseg_2199.
UDP-N-acetylmuramoyl-L-alanine <=> UDP-N-acetylmuramoyl-L-alanyl-D-glutamate. ATP + UDP-N-acetylmuramoyl-L-alanine + D-Glutamate <=> ADP + Orthophosphate + UDP-N-acetylmuramoyl-L-alanyl-D-glutamate (R02783, EC 6.3.2.9). Catalysed by UDP-N-acetylmuramoylalanine--D-glutamate ligase: Cseg_1132.
UDP-N-acetylmuramoyl-L-alanyl-gamma-D-glutamyl-L-lysine <=> UDPMurNAc(oyl-L-Ala-D-gamma-Glu-L-Lys-D-Ala-D-Ala). ATP + UDP-N-acetylmuramoyl-L-alanyl-gamma-D-glutamyl-L-lysine + D-Alanyl-D-alanine <=> ADP + Orthophosphate + UDPMurNAc(oyl-L-Ala-D-gamma-Glu-L-Lys-D-Ala-D-Ala) (R04573, EC 6.3.2.10). Catalysed by UDP-N-acetylmuramoyl-tripeptide--D-alanyl-D-alanine ligase: Cseg_1130.
UDPMurNAc(oyl-L-Ala-D-gamma-Glu-L-Lys-D-Ala-D-Ala) <=> MurAc(oyl-L-Ala-D-gamma-Glu-L-Lys-D-Ala-D-Ala)-diphospho-undecaprenol. UDPMurNAc(oyl-L-Ala-D-gamma-Glu-L-Lys-D-Ala-D-Ala) + di-trans,poly-cis-Undecaprenyl phosphate <=> UMP + MurAc(oyl-L-Ala-D-gamma-Glu-L-Lys-D-Ala-D-Ala)-diphospho-undecaprenol (R05629, EC 2.7.8.13). Catalysed by phospho-N-acetylmuramoyl-pentapeptide-transferase: Cseg_1131.
MurAc(oyl-L-Ala-D-gamma-Glu-L-Lys-D-Ala-D-Ala)-diphospho-undecaprenol <=> Undecaprenyl-diphospho-N-acetylmuramoyl-(N-acetylglucosamine)-L-alanyl-gamma-D-glutamyl-L-lysyl-D-alanyl-D-alanine. MurAc(oyl-L-Ala-D-gamma-Glu-L-Lys-D-Ala-D-Ala)-diphospho-undecaprenol + UDP-N-acetyl-alpha-D-glucosamine <=> Undecaprenyl-diphospho-N-acetylmuramoyl-(N-acetylglucosamine)-L-alanyl-gamma-D-glutamyl-L-lysyl-D-alanyl-D-alanine + UDP (R05662, EC 2.4.1.227). Catalysed by UDP-N-acetylglucosamine--N-acetylmuramyl-(pentapeptide) pyrophosphoryl-undecaprenol N-acetylglucosamine transferase: Cseg_1140.
XTP <=> Xanthosine 5'-phosphate. XTP + H2O <=> Xanthosine 5'-phosphate + Diphosphate (R02720, EC 3.6.1.66). Catalysed by XTP/dITP diphosphohydrolase: Cseg_4012.
5-Hydroxyindoleacetaldehyde <=> Serotonin. Serotonin + H2O + Oxygen <=> 5-Hydroxyindoleacetaldehyde + Ammonia + Hydrogen peroxide (R02908, EC 1.4.3.4). Catalysed by monoamine oxidase: Cseg_0980, Cseg_1163.
Pantetheine <=> Pantetheine 4'-phosphate. ATP + Pantetheine <=> ADP + Pantetheine 4'-phosphate (R02971, EC 2.7.1.33). Catalysed by type III pantothenate kinase: Cseg_2222.
UDP-N-acetylmuramoyl-L-alanine <=> UDP-N-acetylmuramate. ATP + UDP-N-acetylmuramate + L-Alanine <=> ADP + Orthophosphate + UDP-N-acetylmuramoyl-L-alanine (R03193, EC 6.3.2.8). Catalysed by UDP-N-acetylmuramate--alanine ligase: Cseg_1143.
4-Trimethylammoniobutanal <=> 4-Trimethylammoniobutanoate. 4-Trimethylammoniobutanal + NAD+ + H2O <=> 4-Trimethylammoniobutanoate + NADH + H+ (R03283, EC 1.2.1.3). Catalysed by aldehyde dehydrogenase (NAD+): Cseg_0581.
2-Carboxy-2,5-dihydro-5-oxofuran-2-acetate <=> 3-Carboxy-cis,cis-muconate (R03307, EC 5.5.1.2). Catalysed by 3-carboxy-cis,cis-muconate cycloisomerase: Cseg_2354.
3-Carboxy-cis,cis-muconate <=> 3,4-Dihydroxybenzoate. 3,4-Dihydroxybenzoate + Oxygen <=> 3-Carboxy-cis,cis-muconate (R01631, EC 1.13.11.3). Catalysed by protocatechuate 3,4-dioxygenase, alpha subunit: Cseg_2353; protocatechuate 3,4-dioxygenase, beta subunit: Cseg_2352.
2-Carboxy-2,5-dihydro-5-oxofuran-2-acetate <=> 2-Oxo-2,3-dihydrofuran-5-acetate. 2-Carboxy-2,5-dihydro-5-oxofuran-2-acetate <=> 2-Oxo-2,3-dihydrofuran-5-acetate + CO2 (R03470, EC 4.1.1.44). Catalysed by 3-oxoadipate enol-lactonase / 4-carboxymuconolactone decarboxylase: Cseg_2355.
2',3'-Cyclic AMP <=> 3'-AMP. 2',3'-Cyclic AMP + H2O <=> 3'-AMP (R03537, EC 3.1.4.16). Catalysed by 2',3'-cyclic-nucleotide 2'-phosphodiesterase: Cseg_0675.
3'-AMP <=> Adenosine. 3'-AMP + H2O <=> Adenosine + Orthophosphate (R01562, EC 3.1.3.6). Catalysed by 5'/3'-nucleotidase: Cseg_1431.
2',3'-Cyclic UMP <=> 3'-UMP. 2',3'-Cyclic UMP + H2O <=> 3'-UMP (R03538, EC 3.1.4.16). Catalysed by 2',3'-cyclic-nucleotide 2'-phosphodiesterase: Cseg_0675.
3'-UMP <=> Uridine. 3'-UMP + H2O <=> Uridine + Orthophosphate (R01877, EC 3.1.3.6). Catalysed by 5'/3'-nucleotidase: Cseg_1431.
Carbamate <=> Carbamoyl phosphate. ATP + Carbamate <=> ADP + Carbamoyl phosphate (R01395, EC 6.3.5.5). Catalysed by carbamoyl-phosphate synthase large subunit: Cseg_0947; carbamoyl-phosphate synthase small subunit: Cseg_0965.
L-Selenocysteine <=> L-Alanine + Hydrogen selenide. L-Selenocysteine + Reduced acceptor <=> Hydrogen selenide + L-Alanine + Acceptor (R03599, EC 4.4.1.16). Catalysed by cysteine desulfurase / selenocysteine lyase: Cseg_2148.
Aminoacetone <=> Methylglyoxal. Aminoacetone + H2O + Oxygen <=> Methylglyoxal + Ammonia + Hydrogen peroxide (R02529, EC 1.4.3.4). Catalysed by monoamine oxidase: Cseg_0980, Cseg_1163.
Phylloquinone <=> Phylloquinol. Phylloquinone + NADH + H+ <=> Phylloquinol + NAD+ (R03816, EC 1.6.5.2). Catalysed by NAD(P)H dehydrogenase (quinone): Cseg_0130, Cseg_1951; NAD(P)H dehydrogenase (quinone): Cseg_0327.
Glutaminyl-tRNA <=> L-Glutamyl-tRNA(Gln). Glutaminyl-tRNA + L-Glutamate + Orthophosphate + ADP <=> L-Glutamyl-tRNA(Gln) + L-Glutamine + ATP + H2O (R03905, EC 6.3.5.7). Catalysed by aspartyl-tRNA(Asn)/glutamyl-tRNA(Gln) amidotransferase subunit A: Cseg_2771; aspartyl-tRNA(Asn)/glutamyl-tRNA(Gln) amidotransferase subunit B: Cseg_2769; aspartyl-tRNA(Asn)/glutamyl-tRNA(Gln) amidotransferase subunit C: Cseg_2772.
2',3'-Cyclic CMP <=> 3'-CMP. 2',3'-Cyclic CMP + H2O <=> 3'-CMP (R03929, EC 3.1.4.16). Catalysed by 2',3'-cyclic-nucleotide 2'-phosphodiesterase: Cseg_0675.
3'-CMP <=> Cytidine. 3'-CMP + H2O <=> Cytidine + Orthophosphate (R02370, EC 3.1.3.6). Catalysed by 5'/3'-nucleotidase: Cseg_1431.
3-Hydroxyisovaleryl-CoA <=> 3-Methylcrotonyl-CoA. 3-Hydroxyisovaleryl-CoA <=> 3-Methylcrotonyl-CoA + H2O (R04137, EC 4.2.1.17). Catalysed by enoyl-CoA hydratase: Cseg_1652, Cseg_1964, Cseg_3787, Cseg_4266.
Globoside <=> alpha-D-Galactosyl-(1->4)-beta-D-galactosyl-(1->4)-beta-D-glucosyl-(1<->1)-ceramide. alpha-D-Galactosyl-(1->4)-beta-D-galactosyl-(1->4)-beta-D-glucosyl-(1<->1)-ceramide + N-Acetyl-D-galactosamine <=> Globoside + H2O (R04184, EC 3.2.1.52). Catalysed by hexosaminidase: Cseg_3739.
alpha-D-Galactosyl-(1->4)-beta-D-galactosyl-(1->4)-beta-D-glucosyl-(1<->1)-ceramide <=> Lactosylceramide. alpha-D-Galactosyl-(1->4)-beta-D-galactosyl-(1->4)-beta-D-glucosyl-(1<->1)-ceramide + H2O <=> D-Galactose + Lactosylceramide (R03618, EC 3.2.1.22). Catalysed by alpha-galactosidase: Cseg_1839, Cseg_2011.
(2S,3S)-3-Hydroxy-2-methylbutanoyl-CoA <=> 2-Methylbut-2-enoyl-CoA. (2S,3S)-3-Hydroxy-2-methylbutanoyl-CoA <=> 2-Methylbut-2-enoyl-CoA + H2O (R04204, EC 4.2.1.17). Catalysed by enoyl-CoA hydratase: Cseg_1652, Cseg_1964, Cseg_3787, Cseg_4266.
2-Methylbut-2-enoyl-CoA <=> (S)-2-Methylbutanoyl-CoA. (S)-2-Methylbutanoyl-CoA + Acceptor <=> 2-Methylbut-2-enoyl-CoA + Reduced acceptor (R03172, EC 1.3.8.7). Catalysed by acyl-CoA dehydrogenase: Cseg_1238, Cseg_3107, Cseg_3689.
O-1-Alk-1-enyl-2-acyl-sn-glycero-3-phosphoethanolamine <=> 1-Alkenyl-2-acylglycerol. O-1-Alk-1-enyl-2-acyl-sn-glycero-3-phosphoethanolamine + H2O <=> 1-Alkenyl-2-acylglycerol + Ethanolamine phosphate (R07381, EC 3.1.4.3). Catalysed by phospholipase C: Cseg_3204.
N-Acetyl-D-galactosaminyl-(N-acetylneuraminyl)-D-galactosyl-D-glucosylceramide <=> GM3. N-Acetyl-D-galactosaminyl-(N-acetylneuraminyl)-D-galactosyl-D-glucosylceramide + H2O <=> GM3 + N-Acetyl-D-galactosamine (R04586, EC 3.2.1.52). Catalysed by hexosaminidase: Cseg_3739.
3-(3-Hydroxyphenyl)propanoic acid <=> 3-(2,3-Dihydroxyphenyl)propanoate. 3-(3-Hydroxyphenyl)propanoic acid + Oxygen + NADH + H+ <=> 3-(2,3-Dihydroxyphenyl)propanoate + H2O + NAD+ (R06786, EC 1.14.13.127). Catalysed by 3-(3-hydroxy-phenyl)propionate hydroxylase: Cseg_1743.
Phenylpropanoate <=> cis-3-(Carboxy-ethyl)-3,5-cyclo-hexadiene-1,2-diol. Phenylpropanoate + Oxygen + NADH + H+ <=> cis-3-(Carboxy-ethyl)-3,5-cyclo-hexadiene-1,2-diol + NAD+ (R06782, EC 1.14.12.19). Catalysed by 3-phenylpropionate/trans-cinnamate dioxygenase ferredoxin reductase component: Cseg_0159, Cseg_3012.
5-Hydroxyindoleacetaldehyde <=> 5-Hydroxyindoleacetate. 5-Hydroxyindoleacetaldehyde + NAD+ + H2O <=> 5-Hydroxyindoleacetate + H+ + NADH (R04903, EC 1.2.1.3). Catalysed by aldehyde dehydrogenase (NAD+): Cseg_0581.
5-Hydroxykynurenamine <=> 4,6-Dihydroxyquinoline. 5-Hydroxykynurenamine + H2O + Oxygen <=> 4,6-Dihydroxyquinoline + Ammonia + Hydrogen peroxide + H2O (R04908, EC 1.4.3.4). Catalysed by monoamine oxidase: Cseg_0980, Cseg_1163.
L-Selenocystathionine <=> Selenohomocysteine. L-Selenocystathionine + H2O <=> Selenohomocysteine + Ammonia + Pyruvate (R04941, EC 4.4.1.13). Catalysed by cysteine-S-conjugate beta-lyase: Cseg_1905.
Selenohomocysteine <=> L-Selenomethionine. Selenohomocysteine + 5-Methyltetrahydropteroyltri-L-glutamate <=> L-Selenomethionine + Tetrahydropteroyltri-L-glutamate (R09365, EC 2.1.1.13, 2.1.1.14). Catalysed by 5-methyltetrahydrofolate--homocysteine methyltransferase: Cseg_1282, Cseg_1283; 5-methyltetrahydropteroyltriglutamate--homocysteine methyltransferase: Cseg_1810.
L-Selenomethionine <=> Methaneselenol. L-Selenomethionine + H2O <=> Methaneselenol + Ammonia + 2-Oxobutanoate (R04770, EC 4.4.1.11). Catalysed by methionine-gamma-lyase: Cseg_0794.
L-Selenomethionine <=> Selenomethionyl-tRNA(Met). ATP + L-Selenomethionine + tRNA(Met) <=> AMP + Diphosphate + Selenomethionyl-tRNA(Met) (R04773, EC 6.1.1.10). Catalysed by methionyl-tRNA synthetase: Cseg_1541.
GA2 <=> Lactosylceramide. GA2 + H2O <=> Lactosylceramide + N-Acetyl-D-galactosamine (R03492, EC 3.2.1.52). Catalysed by hexosaminidase: Cseg_3739.
2',3'-Cyclic GMP <=> Guanosine 3'-phosphate. 2',3'-Cyclic GMP + H2O <=> Guanosine 3'-phosphate (R05135, EC 3.1.4.16). Catalysed by 2',3'-cyclic-nucleotide 2'-phosphodiesterase: Cseg_0675.
Guanosine 3'-phosphate <=> Guanosine. Guanosine 3'-phosphate + H2O <=> Guanosine + Orthophosphate (R02148, EC 3.1.3.6). Catalysed by 5'/3'-nucleotidase: Cseg_1431.
trans-3-Chloroacrylic acid <=> trans-3-Chloroallyl aldehyde. trans-3-Chloroallyl aldehyde + H2O <=> trans-3-Chloroacrylic acid + 2 H+ (R05237, EC 1.2.1.3). Catalysed by aldehyde dehydrogenase (NAD+): Cseg_0581.
trans-3-Chloroallyl aldehyde <=> trans-3-Chloro-2-propene-1-ol. trans-3-Chloro-2-propene-1-ol + NAD+ <=> trans-3-Chloroallyl aldehyde + NADH + H+ (R05233, EC 1.1.1.1). Catalysed by S-(hydroxymethyl)glutathione dehydrogenase / alcohol dehydrogenase: Cseg_1190, Cseg_3013, Cseg_3521; alcohol dehydrogenase, propanol-preferring: Cseg_3464.
trans-3-Chloro-2-propene-1-ol <=> trans-1,3-Dichloropropene. trans-1,3-Dichloropropene + H2O <=> trans-3-Chloro-2-propene-1-ol + Hydrochloric acid (R05367, EC 3.8.1.5). Catalysed by haloalkane dehalogenase: Cseg_2706.
cis-3-Chloroacrylic acid <=> cis-3-Chloroallyl aldehyde. cis-3-Chloroallyl aldehyde + H2O <=> cis-3-Chloroacrylic acid + 2 H+ (R05238, EC 1.2.1.3). Catalysed by aldehyde dehydrogenase (NAD+): Cseg_0581.
cis-3-Chloroallyl aldehyde <=> cis-3-Chloro-2-propene-1-ol. cis-3-Chloro-2-propene-1-ol + NAD+ <=> cis-3-Chloroallyl aldehyde + NADH + H+ (R05234, EC 1.1.1.1). Catalysed by S-(hydroxymethyl)glutathione dehydrogenase / alcohol dehydrogenase: Cseg_1190, Cseg_3013, Cseg_3521; alcohol dehydrogenase, propanol-preferring: Cseg_3464.
cis-3-Chloro-2-propene-1-ol <=> cis-1,3-Dichloropropene. cis-1,3-Dichloropropene + H2O <=> cis-3-Chloro-2-propene-1-ol + Hydrochloric acid (R05368, EC 3.8.1.5). Catalysed by haloalkane dehalogenase: Cseg_2706.
Chloroacetic acid <=> Chloroacetaldehyde. Chloroacetaldehyde + NAD+ + H2O <=> Chloroacetic acid + NADH + H+ (R05286, EC 1.2.1.3). Catalysed by aldehyde dehydrogenase (NAD+): Cseg_0581.
2-Chloroethanol <=> 1,2-Dichloroethane. 1,2-Dichloroethane + H2O <=> 2-Chloroethanol + Hydrochloric acid (R05284, EC 3.8.1.5). Catalysed by haloalkane dehalogenase: Cseg_2706.
Chloroacetic acid <=> Glycolate. Chloroacetic acid + H2O <=> Glycolate + Hydrochloric acid (R05287, EC 3.8.1.2). Catalysed by 2-haloacid dehalogenase: Cseg_0602.
Adipyl-CoA <=> 5-Carboxy-2-pentenoyl-CoA. Adipyl-CoA + FAD <=> 5-Carboxy-2-pentenoyl-CoA + FADH2 (R06943, EC 1.3.99.-). Catalysed by acyl-CoA dehydrogenase: Cseg_3758.
cis-2-Chloro-4-carboxymethylenebut-2-en-1,4-olide <=> 2-Chloromaleylacetate. cis-2-Chloro-4-carboxymethylenebut-2-en-1,4-olide + H2O <=> 2-Chloromaleylacetate (R05511, EC 3.1.1.45). Catalysed by carboxymethylenebutenolidase: Cseg_0543, Cseg_0544, Cseg_3152, Cseg_4230.
1-Carboxybiuret <=> Urea-1,3-dicarboxylate. 1-Carboxybiuret + H2O <=> Urea-1,3-dicarboxylate + Ammonia (R12333, EC 3.5.1.131). Catalysed by 1-carboxybiuret hydrolase: Cseg_1082.
L-Allothreonine <=> Glycine. L-Allothreonine <=> Glycine + Acetaldehyde (R06171, EC 4.1.2.48). Catalysed by threonine aldolase: Cseg_0866.
(R,R)-Tartaric acid <=> 2-Hydroxy-3-oxosuccinate. (R,R)-Tartaric acid + NAD+ <=> 2-Hydroxy-3-oxosuccinate + NADH + H+ (R06180, EC 1.1.1.93). Catalysed by tartrate dehydrogenase/decarboxylase / D-malate dehydrogenase: Cseg_2987.
4-Fluoromuconolactone <=> 2-Maleylacetate. 4-Fluoromuconolactone + H2O <=> 2-Maleylacetate + Hydrofluoric acid (R08121, EC 3.1.1.45). Catalysed by carboxymethylenebutenolidase: Cseg_0543, Cseg_0544, Cseg_3152, Cseg_4230.
Linamarin <=> Acetone cyanohydrin. Linamarin + H2O <=> Acetone cyanohydrin + beta-D-Glucose (R10040, EC 3.2.1.21). Catalysed by beta-glucosidase: Cseg_1234, Cseg_1765, Cseg_2004, Cseg_2441, Cseg_2442, Cseg_3542, Cseg_3736; beta-glucosidase: Cseg_1284.
2-Dehydro-3-deoxy-L-fuconate <=> 2,4-Diketo-3-deoxy-L-fuconate. 2-Dehydro-3-deoxy-L-fuconate + NAD+ <=> 2,4-Diketo-3-deoxy-L-fuconate + NADH + H+ (R10690, EC 1.1.1.434). Catalysed by 2-dehydro-3-deoxy-L-fuconate 4-dehydrogenase: Cseg_1830.
L-Rhamnose <=> L-Rhamnono-1,4-lactone. L-Rhamnose + NADP+ <=> L-Rhamnono-1,4-lactone + NADPH + H+ (R10788, EC 1.1.1.377, 1.1.1.378). Catalysed by L-rhamnose 1-dehydrogenase: Cseg_1768, Cseg_2740.
(S)-2-Aminobutanoate <=> 2-Oxobutanoate. (S)-2-Aminobutanoate + 2-Oxoglutarate <=> 2-Oxobutanoate + L-Glutamate (R10991, EC 2.6.1.42). Catalysed by branched-chain amino acid aminotransferase: Cseg_0565.
(S)-2-Aminobutanoate <=> gamma-L-Glutamyl-L-2-aminobutyrate. ATP + L-Glutamate + (S)-2-Aminobutanoate <=> ADP + Orthophosphate + gamma-L-Glutamyl-L-2-aminobutyrate (R10993, EC 6.3.2.2). Catalysed by glutamate---cysteine ligase: Cseg_0274.
gamma-L-Glutamyl-L-2-aminobutyrate <=> Ophthalmate. ATP + gamma-L-Glutamyl-L-2-aminobutyrate + Glycine <=> ADP + Orthophosphate + Ophthalmate (R10994, EC 6.3.2.3). Catalysed by glutathione synthase: Cseg_4017.
L-Rhamnose <=> L-Rhamnono-1,4-lactone. L-Rhamnose + NAD+ <=> L-Rhamnono-1,4-lactone + NADH + H+ (R10995, EC 1.1.1.378). Catalysed by L-rhamnose 1-dehydrogenase: Cseg_1768, Cseg_2740.
H. pylori KDO2-lipid IVA <=> Stearoyl-KDO2-lipid IVA. Octadecanoyl-[acyl-carrier protein] + H. pylori KDO2-lipid IVA <=> Stearoyl-KDO2-lipid IVA + Acyl-carrier protein (R12193, EC 2.3.1.-). Catalysed by Kdo2-lipid IVA lauroyltransferase/acyltransferase: Cseg_2901.
Acyl-[acyl-carrier protein] <=> Acyl phosphate. Acyl-[acyl-carrier protein] + Orthophosphate <=> Acyl phosphate + Acyl-carrier protein (R12240, EC 2.3.1.274). Catalysed by phosphate acyltransferase: Cseg_1668.
Daidzin <=> Daidzein. Daidzin + H2O <=> Daidzein + beta-D-Glucose (R13051, EC 3.2.1.21). Catalysed by beta-glucosidase: Cseg_1234, Cseg_1765, Cseg_2004, Cseg_2441, Cseg_2442, Cseg_3542, Cseg_3736; beta-glucosidase: Cseg_1284.
2-Aminoethylphosphonate <=> Phosphonoacetaldehyde. 2-Aminoethylphosphonate + Oxygen + H2O <=> Phosphonoacetaldehyde + Ammonia + Hydrogen peroxide (R13389, EC 1.5.3.27). Catalysed by 2-(methylaminoethyl)phosphonate oxidase: Cseg_3207.
D-Cysteate <=> Pyruvate. D-Cysteate + H2O <=> Pyruvate + HSO3- + Ammonia (R13759). Catalysed by L-cysteate sulfo-lyase: Cseg_1395.
Acyl-[acyl-carrier protein] + Malonyl-[acyl-carrier protein] <=> 3-Oxoacyl-[acyl-carrier protein] + CO2 + Acyl-carrier protein (R02768, EC 2.3.1.179, 2.3.1.41). Catalysed by 3-oxoacyl-[acyl-carrier-protein] synthase I: Cseg_4169; 3-oxoacyl-[acyl-carrier-protein] synthase II: Cseg_2301.
1,3,4,6-Tetrachloro-1,4-cyclohexadiene + H2O <=> 2,4,5-Trichloro-2,5-cyclohexadiene-1-ol + Hydrochloric acid (R05369, EC 3.8.1.5). Catalysed by haloalkane dehalogenase: Cseg_2706.
2,4,5-Trichloro-2,5-cyclohexadiene-1-ol + H2O <=> 2,5-Dichloro-2,5-cyclohexadiene-1,4-diol + Hydrochloric acid (R05370, EC 3.8.1.5). Catalysed by haloalkane dehalogenase: Cseg_2706.

Other genes on the map
Cseg_1883: cytochrome c oxidase, cbb3-type, subunit I [K00404; EC 7.1.1.9]
Cseg_1884: cytochrome c oxidase, cbb3-type, subunit II [K00405]
Cseg_1886: cytochrome c oxidase, cbb3-type, subunit III [K00406]
Cseg_1885: Cbb3-type cytochrome oxidase component [K00407]
Cseg_0538: Cytochrome b/b6 domain protein [K00410, K00412]
Cseg_0537: ubiquinol-cytochrome c reductase, iron-sulfur subunit [K00411; EC 7.1.1.8]
Cseg_0539: cytochrome c1 [K00413]
Cseg_3603: cyd operon protein YbgT [K00424; EC 7.1.1.7]
Cseg_0345: ATP synthase F0, A subunit [K02108]
Cseg_0342: H+transporting two-sector ATPase B/B' subunit [K02109]
Cseg_0343: H+transporting two-sector ATPase B/B' subunit [K02109]
Cseg_0344: H+transporting two-sector ATPase C subunit [K02110]
Cseg_0235: ATP synthase F1, alpha subunit [K02111; EC 7.1.2.2, 7.2.2.1]
Cseg_0237: ATP synthase F1, beta subunit [K02112; EC 7.1.2.2, 7.2.2.1]
Cseg_0234: ATP synthase F1, delta subunit [K02113]
Cseg_0239: ATPase, F1 complex, delta/epsilon subunit-like protein [K02114]
Cseg_0236: ATP synthase F1, gamma subunit [K02115]
Cseg_0287: cytochrome c oxidase assembly protein CtaG/Cox11 [K02258]
Cseg_0284: cytochrome c oxidase, subunit I [K02274; EC 7.1.1.9]
Cseg_2281: cytochrome c oxidase subunit I [K02274; EC 7.1.1.9]
Cseg_0283: cytochrome c oxidase, subunit II [K02275; EC 7.1.1.9]
Cseg_2282: cytochrome c oxidase subunit II [K02275; EC 7.1.1.9]
Cseg_0288: Cytochrome-c oxidase [K02276; EC 7.1.1.9]
Cseg_3728: cytochrome o ubiquinol oxidase, subunit III [K02299]
Cseg_3727: cytochrome o ubiquinol oxidase subunit IV [K02300]
Cseg_3830: monofunctional biosynthetic peptidoglycan transglycosylase [K03814; EC 2.4.99.28]
Cseg_2340: Rieske (2Fe-2S) iron-sulfur domain protein [K03862; EC 1.14.13.82]
Cseg_2341: ferredoxin [K03863]
Cseg_2155: FAD-dependent pyridine nucleotide-disulfide oxidoreductase [K03885; EC 1.6.5.9]
Cseg_0199: penicillin-binding protein, 1A family [K05366; EC 2.4.99.28, 3.4.16.4]
Cseg_0646: penicillin-binding protein, 1A family [K05366; EC 2.4.99.28, 3.4.16.4]
Cseg_1588: penicillin-binding protein, 1A family [K05366; EC 2.4.99.28, 3.4.16.4]
Cseg_2165: penicillin-binding protein, 1A family [K05366; EC 2.4.99.28, 3.4.16.4]
Cseg_1469: penicillin-binding protein 2 [K05515; EC 3.4.16.4]
Cseg_2810: Serine-type D-Ala-D-Ala carboxypeptidase [K07258; EC 3.4.16.4]
Cseg_2109: cytochrome c class I [K08738]
Cseg_2675: cytochrome c class I [K08738]
Cseg_3428: cytochrome c class I [K08738]
Cseg_1162: cytochrome c class I [K08906]
Cseg_2714: ceramide reductase [K28561; EC 1.-.-.-]

This pathway is Metabolic pathways - Caulobacter segnis.
KEGG pathway cse01100

Modules complete in this genome
Valine/isoleucine biosynthesis, pyruvate => valine / 2-oxobutanoate => isoleucine (M00019)
Serine biosynthesis, glycerate-3P => serine (M00020)
Cysteine biosynthesis, serine => cysteine (M00021)
Shikimate pathway, phosphoenolpyruvate + erythrose-4P => chorismate (M00022)
Tryptophan biosynthesis, chorismate => tryptophan (M00023)
Tetrahydrofolate biosynthesis, GTP => THF (M00126)
Ornithine biosynthesis, glutamate => ornithine (M00028)
De novo purine biosynthesis, PRPP + glutamine => IMP (M00048)
Adenine ribonucleotide biosynthesis, IMP => ADP,ATP (M00049)
Guanine ribonucleotide biosynthesis, IMP => GDP,GTP (M00050)
Cytochrome c oxidase, cbb3-type (M00156)
Deoxyribonucleotide biosynthesis, ADP/GDP/CDP/UDP => dATP/dGTP/dCTP/dUTP (M00053)
Glucuronate degradation, glucuronate => pyruvate + glyceraldehyde-3P (M00061)
ADP-LDmanHep biosynthesis, sedoheptulose-7P => ADP-LDmanHep (M00064)
Cytochrome bd ubiquinol oxidase (M00153)
NADH:quinone oxidoreductase, prokaryotes (M00144)
Succinate dehydrogenase, prokaryotes (M00149)
Citrate cycle, second carbon oxidation, 2-oxoglutarate => oxaloacetate (M00011)
Glycolysis, core module involving three-carbon compounds (M00002)
PRPP biosynthesis, ribose-5P => PRPP (M00005)
NAD biosynthesis, aspartate => quinolinate => NAD (M00115)
Glutathione biosynthesis, glutamate => glutathione (M00118)
Pentose phosphate pathway, non-oxidative phase, fructose-6P => ribose-5P (M00007)
Entner-Doudoroff pathway, glucose-6P => glyceraldehyde-3P + pyruvate (M00008)
Proline biosynthesis, glutamate => proline (M00015)
Lysine biosynthesis, succinyl-DAP pathway, aspartate => lysine (M00016)
Coenzyme A biosynthesis, pantothenate => CoA (M00120)
Biotin biosynthesis, pimeloyl-ACP/CoA => biotin (M00123)
Propanoyl-CoA metabolism, propanoyl-CoA => succinyl-CoA (M00741)
Assimilatory sulfate reduction, sulfate => H2S (M00176)
Cytochrome bc1 complex respiratory unit (M00151)
Cytochrome c oxidase, prokaryotes (M00155)
UDP-Glc biosynthesis, Glc => UDP-Glc (M00549)
Glycine cleavage system (M00621)
Cytochrome o ubiquinol oxidase (M00417)
Assimilatory nitrate reduction, nitrate => ammonia (M00531)
Isoleucine biosynthesis, threonine => 2-oxobutanoate => isoleucine (M00570)
F-type ATPase, prokaryotes and chloroplasts (M00157)
Leucine biosynthesis, 2-oxoisovalerate => 2-oxoisocaproate (M00432)
Fatty acid biosynthesis, initiation (M00082)
Fatty acid biosynthesis, elongation (M00083)
Pyruvate oxidation, pyruvate => acetyl-CoA (M00307)
beta-Oxidation (M00087)
CAM (Crassulacean acid metabolism), light (M00169)
dTDP-L-Rha biosynthesis, Glc-1P => dTDP-L-Rha (M00793)
Lipoic acid biosynthesis, plants and bacteria, octanoyl-ACP => dihydrolipoyl-E2/H (M00881)
Molybdenum cofactor biosynthesis, GTP => molybdenum cofactor (M00880)
Pyrimidine degradation, uracil => 3-hydroxypropanoate (M00939)
Guanine ribonucleotide degradation, GMP => Urate (M00959)
UDP-GlcNAc biosynthesis, prokaryotes, Fru-6P => UDP-GlcNAc (M00909)
Adenine ribonucleotide degradation, AMP => Urate (M00958)
UDP-MurNAc biosynthesis, Fru-6P => UDP-MurNAc (M00995)
GDP-L-Fuc biosynthesis, GDP-Man => GDP-L-Fuc (M01016)
GDP-DDmanHep biosynthesis, sedoheptulose-7P => GDP-DDmanHep (M01028)
PreQ1 biosynthesis, GTP => 7-Aminomethyl-7-deazaguanine (M00988)
UDP-GlcA/GalA biosynthesis, UDP-Glc => UDP-GlcA => UDP-GalA (M00999)
GDP-D-Rha4N biosynthesis, Fru-6P => GDP-D-Rha4N (M01006)
GDP-Man biosynthesis, Fru-6P => GDP-Man (M01000)

Related pathways
Glycolysis / Gluconeogenesis; Citrate cycle (TCA cycle); Pentose phosphate pathway; Pentose and glucuronate interconversions; Fructose and mannose metabolism; Galactose metabolism; Ascorbate and aldarate metabolism; Fatty acid biosynthesis; Fatty acid degradation; Mycolic acid biosynthesis; Ubiquinone and other terpenoid-quinone biosynthesis; Oxidative phosphorylation; Arginine biosynthesis; Purine metabolism; Pyrimidine metabolism; Alanine, aspartate and glutamate metabolism; Glycine, serine and threonine metabolism; Monobactam biosynthesis; Cysteine and methionine metabolism; Valine, leucine and isoleucine degradation; Valine, leucine and isoleucine biosynthesis; Lysine biosynthesis; Lysine degradation; Arginine and proline metabolism; Carbapenem biosynthesis; Histidine metabolism; Tyrosine metabolism; Phenylalanine metabolism; Chlorocyclohexane and chlorobenzene degradation; Benzoate degradation; Fluorobenzoate degradation; Tryptophan metabolism; Phenylalanine, tyrosine and tryptophan biosynthesis; Novobiocin biosynthesis; beta-Alanine metabolism; Taurine and hypotaurine metabolism; Phosphonate and phosphinate metabolism; Selenocompound metabolism; Cyanoamino acid metabolism; D-Amino acid metabolism; Glutathione metabolism; Starch and sucrose metabolism; Other glycan degradation; Amino sugar and nucleotide sugar metabolism; Streptomycin biosynthesis; Polyketide sugar unit biosynthesis; Acarbose and validamycin biosynthesis; Lipopolysaccharide biosynthesis; Biosynthesis of various nucleotide sugars; Exopolysaccharide biosynthesis; Peptidoglycan biosynthesis; Teichoic acid biosynthesis; Glycerolipid metabolism; Inositol phosphate metabolism; Glycerophospholipid metabolism; Arabinogalactan biosynthesis - Mycobacterium; alpha-Linolenic acid metabolism; Sphingolipid metabolism; Pyruvate metabolism; Xylene degradation; Toluene degradation; Chloroalkane and chloroalkene degradation; Naphthalene degradation; Aminobenzoate degradation; Glyoxylate and dicarboxylate metabolism; Propanoate metabolism; Styrene degradation; Butanoate metabolism; C5-Branched dibasic acid metabolism; One carbon pool by folate; Methane metabolism; Carbon fixation by Calvin cycle; Other carbon fixation pathways; Thiamine metabolism; Riboflavin metabolism; Vitamin B6 metabolism; Nicotinate and nicotinamide metabolism; Pantothenate and CoA biosynthesis; Biotin metabolism; Lipoic acid metabolism; Folate biosynthesis; Porphyrin metabolism; Terpenoid backbone biosynthesis; Limonene degradation; Carotenoid biosynthesis; Pinene, camphor and geraniol degradation; Nitrogen metabolism; Sulfur metabolism; Caprolactam degradation; Degradation of flavonoids; Steroid degradation; Biosynthesis of various alkaloids; Biosynthesis of various plant secondary metabolites; Biosynthesis of unsaturated fatty acids
